Glycerolipid metabolism in Aerococcus urinae
Subsystem of KBase model GCF_001543175.1, a genome-scale metabolic model of Aerococcus urinae. It holds 3 reactions and 5 genes.
The model file names no subsystems; reactions are grouped by the subsystem or pathway that their identifiers have in BiGG, VMH, KEGG or MetaCyc, so a group may be only a fragment of its pathway.

- ATP + Glycerol <=> ADP + H+ + Glycerol-3-phosphate in the cytosol. ATP:glycerol 3-phosphotransferase (EC 2.7.1.30), encoded by glpK [AWM73_RS04980].
- NAD + Glycerol <=> NADH + H+ + D-Glyceraldehyde in the cytosol. Glycerol:NAD+ oxidoreductase (EC 1.1.1.-, 1.1.1.1, 1.1.1.21), encoded by adhE [AWM73_RS00170] and AWM73_RS02295 and AWM73_RS06720.
- H2O + NAD + D-Glyceraldehyde => NADH + 2 H+ + Glycerate in the cytosol. D-Glyceraldehyde:NAD+ oxidoreductase (EC 1.2.1.3), encoded by AWM73_RS00945.

Genes: glpK, adhE, AWM73_RS02295, AWM73_RS06720, AWM73_RS00945